Staphylococcus aureus subsp. aureus str. Newman SEED model (ModelSEED/ProjectNotebooks): pyrimidine conversions
Organism: Staphylococcus aureus subsp. aureus str. Newman
29 reactions and 18 genes.

- ATP + CMP ⇌ ADP + CDP in the cytosol. ATP:CMP phosphotransferase (EC 2.7.4.14), encoded by peg.1344.
- ATP + CDP ⇌ ADP + CTP in the cytosol. ATP:nucleoside-diphosphate phosphatransferase (EC 2.7.4.6), encoded by peg.1335.
- ATP + NH3 + UTP ⇌ ADP + Phosphate + CTP + 2 H+ in the cytosol. UTP:ammonia ligase(ADP-forming) (EC 6.3.4.2), encoded by peg.1975.
- H2O + 2',3'-Cyclic UMP → 3'-UMP in the cytosol. 2',3'-Cyclic UMP 3'-nucleotidohydrolase (EC 3.1.4.16), encoded by (peg.91) or (peg.870).
- ATP + IDP ⇌ ADP + ITP in the cytosol. ATP:nucleoside-diphosphate phosphatransferase (EC 2.7.4.6), encoded by peg.1335.
- H2O + dCMP → Phosphate + H+ + Deoxycytidine in the cytosol. 2'-Deoxycytidine 5'-monophosphate phosphohydrolase (EC 3.1.3.5), encoded by (peg.776) or (peg.22).
- H2O + H+ + Deoxycytidine → NH3 + Deoxyuridine in the cytosol. Deoxycytidine aminohydrolase (EC 3.5.4.5), encoded by peg.1428.
- ATP + Deoxyuridine ⇌ ADP + dUMP in the cytosol. ATP:deoxyuridine 5'-phosphotransferase (EC 2.7.1.21), encoded by peg.1967.
- 5-10-Methylenetetrahydrofolate + dUMP → dTMP + Dihydrofolate in the cytosol. 5,10-Methylenetetrahydrofolate:dUMP C-methyltransferase (EC 2.1.1.45), encoded by peg.1296.
- ATP + dTMP ⇌ ADP + dTDP in the cytosol. ATP:dTMP phosphotransferase (EC 2.7.4.9), encoded by peg.446.
- ATP + dTDP ⇌ ADP + TTP in the cytosol. ATP:nucleoside-diphosphate phosphatransferase (EC 2.7.4.6), encoded by peg.1335.
- ATP + Thymidine ⇌ ADP + dTMP in the cytosol. ATP:thymidine 5'-phosphotransferase (EC 2.7.1.21), encoded by peg.1967.
- H2O + dTMP → Phosphate + H+ + Thymidine in the cytosol. Thymidylate 5'-phosphohydrolase (EC 3.1.3.5), encoded by (peg.776) or (peg.22).
- ATP + dUMP ⇌ ADP + dUDP in the cytosol. ATP:dTMP phosphotransferase (EC 2.7.4.4), encoded by peg.446.
- ATP + dUDP ⇌ ADP + dUTP in the cytosol. ATP:nucleoside-diphosphate phosphatransferase (EC 2.7.4.6), encoded by peg.1335.
- Phosphate + H+ + Deoxyuridine ⇌ Uracil + deoxyribose-1-phosphate in the cytosol. deoxyuridine:orthophosphate 2-deoxy-D-ribosyltransferase (EC 2.4.2.1), encoded by (peg.1983) or (peg.82).
- Uracil + PRPP → PPi + UMP in the cytosol. UMP:pyrophosphate phosphoribosyltransferase (EC 2.4.2.9), encoded by peg.1074.
- H2O + UMP → Phosphate + H+ + Uridine in the cytosol. Uridine 5'-monophosphate phosphohydrolase (EC 3.1.3.5), encoded by (peg.776) or (peg.22).
- ATP + UMP ⇌ ADP + UDP in the cytosol. ATP:nucleoside-phosphate phosphotransferase (EC 2.7.4.4), encoded by peg.1344.
- H2O + 2',3'-Cyclic CMP → 3'-CMP in the cytosol. 2',3'-Cyclic CMP 3'-nucleotidohydrolase (EC 3.1.4.16), encoded by (peg.91) or (peg.870).
- ATP + UDP ⇌ ADP + UTP in the cytosol. ATP:nucleoside-diphosphate phosphatransferase (EC 2.7.4.6), encoded by peg.1335.
- H2O + ATP + L-Glutamine + UTP → ADP + Phosphate + L-Glutamate + CTP + 2 H+ in the cytosol. UTP:ammonia ligase(ADP-forming) (EC 6.3.4.2), encoded by peg.1975.
- H2O + UppppU → UTP + UMP in the cytosol. P1,P4-Bis(5'-nucleosyl)-tetraphosphate nucleotidohydrolase (EC 3.6.1.17), encoded by peg.1674.
- NADPH + H+ + trdox ⇌ NADP + trdrd in the cytosol. TRDR (EC 1.8.1.9), encoded by (peg.1346) or (peg.2202) or (peg.718).
- ATP + dCMP ⇌ ADP + dCDP in the cytosol. ATP:CMP phosphotransferase (EC 2.7.4.14), encoded by peg.1344.
- ATP + dCDP ⇌ ADP + dCTP in the cytosol. ATP:nucleoside-diphosphate phosphatransferase (EC 2.7.4.6), encoded by peg.1335.
- H2O + CMP → Phosphate + H+ + Cytidine in the cytosol. Cytidine-5'-monophosphate phosphohydrolase (EC 3.1.3.5), encoded by (peg.776) or (peg.22).
- Phosphate + H+ + Cytidine ⇌ Cytosine + Ribose 1-phosphate in the cytosol. Cytidine:orthophosphate alpha-D-ribosyltransferase (EC 2.4.2.2), encoded by peg.1983.
- H2O + H+ + Cytidine → NH3 + Uridine in the cytosol. Cytidine aminohydrolase (EC 3.5.4.5), encoded by peg.1428.

Genes: peg.776, peg.22, peg.446, peg.1344, peg.91, peg.870, peg.1335, peg.1296, peg.1428, peg.1967, peg.1983, peg.1674, peg.1346, peg.2202, peg.718, peg.1975, peg.1074, peg.82